NAD salvage pathway V (PNC V cycle) in Roseibium suaedae
Subsystem of Roseibium_suaedae (AuReMe/HoloInteract), a genome-scale metabolic model of Roseibium suaedae. It holds 3 reactions and 3 genes.

- nicotinate + 5-phospho-α-D-ribose 1-diphosphate + ATP + H2O -> β-nicotinate D-ribonucleotide + diphosphate + ADP + phosphate in the cytosol. nicotinate phosphoribosyltransferase, encoded by BUA94_RS20925.
- β-nicotinate D-ribonucleotide + ATP + H+ -> nicotinate adenine dinucleotide + diphosphate in the cytosol. nicotinate-nucleotide adenylyltransferase, encoded by BUA94_RS01385.
- ATP + nicotinate adenine dinucleotide + L-glutamine + H2O -> H+ + L-glutamate + AMP + diphosphate + NAD+ in the cytosol. NAD+ synthase, encoded by BUA94_RS16295.